Nicotinate and nicotinamide metabolism in Pseudoalteromonas translucida TAC125
Subsystem of Pseudoalteromonas haloplanktis TAC125 (ModelSEED/ProjectNotebooks), a genome-scale metabolic model of Pseudoalteromonas translucida TAC125. It holds 12 reactions and 10 genes.
The model file names no subsystems; reactions are grouped by the subsystem or pathway that their identifiers have in BiGG, VMH, KEGG or MetaCyc, so a group may be only a fragment of its pathway.

reaction | equation | compartment | EC | gene rule | PMID
rxn00338: L-aspartate oxidase | L-Aspartate + O2 -> H+ + H2O2 + Iminoaspartate | cytosol | 1.4.3.16 | peg_790 | -
rxn02988: quinolinate synthase | Glycerone-phosphate + Iminoaspartate -> Quinolinate + H+ + Phosphate + 2 H2O | cytosol | 2.5.1.72 | peg_1975 | -
rxn02402: Nicotinate-nucleotide:pyrophosphate phosphoribosyltransferase | Quinolinate + 2 H+ + PRPP -> Nicotinate ribonucleotide + CO2 + PPi | cytosol | 2.4.2.19 | peg_370 | -
rxn01265: Nicotinate D-ribonucleotide:pyrophosphate phosphoribosyltransferase | Nicotinate ribonucleotide + PPi <-> H+ + Niacin + PRPP | cytosol | 2.4.2.11 | GAP | -
rxn01647: Nicotinate D-ribonucleoside:orthophosphate ribosyltransferase | Nicotinate D-ribonucleoside + Phosphate <-> Ribose 1-phosphate + Niacin | cytosol | 2.4.2.1 | peg_3122 | -
rxn01646: N-Ribosylnicotinamide:orthophosphate ribosyltransferase | Phosphate + N-Ribosylnicotinamide <-> Ribose 1-phosphate + Nicotinamide | cytosol | 2.4.2.1 | peg_3122 | -
rxn02155: ATP:nicotinamide-nucleotide adenylyltransferase | Nicotinate ribonucleotide + ATP <-> Deamido-NAD + PPi | cytosol | 2.7.7.1, 2.7.7.18 | peg_881 | -
rxn00138: Deamino-NAD+:ammonia ligase (AMP-forming) | ATP + Deamido-NAD + NH3 -> NAD + AMP + PPi | cytosol | 6.3.1.5, 6.3.5.1 | peg_144 | -
rxn02400: Nicotinate D-ribonucleotide phosphohydrolase | Nicotinate ribonucleotide + H2O -> H+ + Nicotinate D-ribonucleoside + Phosphate | cytosol | 3.1.3.5 | peg_3274 or peg_1418 | -
rxn01670: Nicotinamide ribonucleotide phosphohydrolase | Nicotinamide ribonucleotide + H2O -> H+ + Phosphate + N-Ribosylnicotinamide | cytosol | 3.1.3.5 | peg_3274 or peg_1418 | -
rxn00105: ATP:nicotinamide-nucleotide adenylyltransferase | Nicotinamide ribonucleotide + ATP <-> NAD + PPi | cytosol | 2.7.7.1, 2.7.7.18 | peg_881 | -
rxn00077: ATP:NAD+ 2'-phosphotransferase | ATP + NAD <-> NADP + ADP | cytosol | 2.7.1.23 | peg_1666 | -

Genes: peg_3122, peg_790, peg_1975, GAP, peg_3274, peg_1418, peg_881, peg_144, peg_370, peg_1666